blankName (saracardoso/Metabolic_Models): Miscellaneous
Organism: Homo sapiens
53 reactions and 68 genes.

- CO2 + H2O -> carbonate in the extracellular. MAR05407 (EC 4.2.1.1), encoded by CA12 or CA2 or CA9 or CA14 or CA6 or CA1 or NAE1 or CA3 or CA4 or CA7 or CA5B or CA5A or CA8 or CA13. PMID 10938543, 11493685, 12713833, 12747791, 14640555, 17259996, 17504134, 17826101, 7011879, 7672338. Closed in the default model.
- carbonate -> H+ + HCO3- in the extracellular. MAR05409, no gene assigned. Closed in the default model.
- CO2 + H2O -> H+ + HCO3- in the cytosol. MAR03955 (EC 4.2.1.1), encoded by CA12 or CA2 or CA9 or CA14 or CA6 or CA1 or NAE1 or CA3 or CA4 or CA7 or CA5B or CA5A or CA8 or CA13. Closed in the default model.
- H+ + HCO3- -> carbonate in the cytosol. MAR08749, no gene assigned. Closed in the default model.
- 2 H2O2 -> 2 H2O + O2 in the peroxisome. MAR03984 (EC 1.11.1.6), encoded by CAT or ABTB2. PMID 12054464, 1657986.
- H2O2 + methanol -> formaldehyde + 2 H2O in the cytosol. MAR04201 (EC 1.11.1.6, 1.11.1.7), encoded by PRDX6 or EPX or CAT or PXDN or PXDNL or LPO. PMID 12054464. Closed in the default model.
- methanol + NAD+ -> formaldehyde + H+ + NADH in the cytosol. MAR04202 (EC 1.1.1.244), encoded by ADHFE1 or ADH6 or PTGR3 or ADH1A or ADH7 or ADH1B or ADH5 or ADH4 or ADH1C. Closed in the default model.
- NH4+ -> H+ + NH3 in the cytosol. MAR05127, no gene assigned. Closed in the default model.
- NH4+ -> H+ + NH3 in the extracellular. MAR05128, no gene assigned. Closed in the default model.
- H2O + triphosphate -> H+ + Pi + PPi in the cytosol. MAR05363 (EC 3.6.1.25), no gene assigned. PMID 11278456.
- CO2 + H2O -> carbonate in the cytosol. MAR05406 (EC 4.2.1.1), encoded by CA12 or CA2 or CA9 or CA14 or CA6 or CA1 or NAE1 or CA3 or CA4 or CA7 or CA5B or CA5A or CA8 or CA13. PMID 10938543, 11493685, 12713833, 12747791, 14640555, 17259996, 17504134, 17826101, 7011879, 7672338. Closed in the default model.
- H2O + PPi -> H+ + 2 Pi in the nucleus. MAR07794, encoded by LHPP or PPA2 or PRUNE1 or PPA1. Closed in the default model.
- H2O + triphosphate -> H+ + Pi + PPi in the mitochondria. MAR08617, no gene assigned.
- H+ + HCO3- -> carbonate in the mitochondria. MAR08750, no gene assigned. Closed in the default model.
- CO2 + H2O -> carbonate in the mitochondria. MAR08751 (EC 4.2.1.1), encoded by CA5B or CA5A. Closed in the default model.
- H2O2 + methanol -> formaldehyde + 2 H2O in the lysosome. MAR08752 (EC 1.11.1.7, 1.11.1.8, 1.11.2.2), encoded by MPO or TPO or PRDX6 or EPX or LPO. Closed in the default model.
- H+ + NADPH + ubiquinone -> NADP+ + ubiquinol in the cytosol. Thioredoxin (Ubiquinone 10) Reductase (NADPH) (EC 1.8.1.9), encoded by TXNRD1. PMID 12435734, 8577704, 8999974. Closed in the default model.
- H+ + NADH + ubiquinone -> NAD+ + ubiquinol in the cytosol. Thioredoxin (Ubiquinone 10) Reductase (NADH) (EC 1.8.1.9), encoded by TXNRD1. PMID 12435734, 8577704, 8999974. Closed in the default model.
- 2 ferrocytochrome B5 + 2 H+ + O2 + palmitoyl-CoA -> 2 ferricytochrome B5 + 2 H2O + palmitoleoyl-CoA in the cytosol. Steroyl Coenzyme A, Hydrogen-Donor:Oxygen Oxidoreductase Polyunsaturated Fatty Acid Biosynthesis (EC 1.14.19.1), encoded by SCD or SCD5. PMID 15907797, 17530838, 18286258. Closed in the default model.
- 2 ferrocytochrome B5 + 2 H+ + O2 + stearoyl-CoA -> 2 ferricytochrome B5 + 2 H2O + oleoyl-CoA in the cytosol. Steroyl Coenzyme A, Hydrogen-Donor:Oxygen Oxidoreductase Polyunsaturated Fatty Acid Biosynthesis (EC 1.14.19.1), encoded by SCD or SCD5. PMID 15907797, 17530838, 18286258. Closed in the default model.
- 3 H2O + 6-[(1S,2R)-1,2-dihydroxy-3-triphosphooxypropyl]-7,8-dihydropterin -> dihydroneopterin + 2 H+ + 3 Pi in the extracellular. 2-Amino-4-Hydroxy-6- (Erythro-1, 2, 3-Trihydroxypropyl) Dihydropteridine Triphosphate Phosphohydrolase (Alkaline Optimum) (EC 3.1.3.1), encoded by ALPL. PMID 1730777. Closed in the default model.
- H2O + NAD+ + 3,4-dihydroxymandelaldehyde -> 2 H+ + NADH + 3,4-dihydroxymandelate in the mitochondria. 3, 4-Dihydroxymandelaldehyde:NAD+ Oxidoreductase Tyrosine Metabolism (EC 1.2.1.5), encoded by ALDH3B1 or ALDH3A1 or ALDH3B2 or ALDH1A3. PMID 10424772, 11958479, 3466164. Closed in the default model.
- H2O + NADP+ + 3,4-dihydroxymandelaldehyde -> 2 H+ + NADPH + 3,4-dihydroxymandelate in the mitochondria. 3, 4-Dihydroxymandelaldehyde:NADP+ Oxidoreductase Tyrosine Metabolism (EC 1.2.1.5), encoded by ALDH3B1 or ALDH3A1 or ALDH3B2 or ALDH1A3. PMID 11790142, 12604221. Closed in the default model.
- H2O + NAD+ + 3-methoxy-4-hydroxyphenylacetaldehyde -> 2 H+ + NADH + homovanillate in the mitochondria. 3-Methoxy-4-Hydroxyphenylacetaldehyde:NAD+ Oxidoreductase Tyrosine Metabolism (EC 1.2.1.5), encoded by ALDH3B1 or ALDH3A1 or ALDH3B2 or ALDH1A3. PMID 17379813, 18621017. Closed in the default model.
- H2O + NADP+ + 3-methoxy-4-hydroxyphenylacetaldehyde -> 2 H+ + NADPH + homovanillate in the mitochondria. 3-Methoxy-4-Hydroxyphenylacetaldehyde:NADP+ Oxidoreductase Tyrosine Metabolism (EC 1.2.1.5), encoded by ALDH3B1 or ALDH3A1 or ALDH3B2 or ALDH1A3. PMID 1898068. Closed in the default model.
- H2O + NAD+ + 3-methoxy-4-hydroxyphenylglycolaldehyde -> 2 H+ + NADH + vanillylmandelate in the mitochondria. 3-Methoxy-4-Hydroxyphenylglycolaldehyde:NAD+ Oxidoreductase Tyrosine Metabolism (EC 1.2.1.5), encoded by ALDH3B1 or ALDH3A1 or ALDH3B2 or ALDH1A3. PMID 17379813, 18621017. Closed in the default model.
- H2O + NADP+ + 3-methoxy-4-hydroxyphenylglycolaldehyde -> 2 H+ + NADPH + vanillylmandelate in the mitochondria. 3-Methoxy-4-Hydroxyphenylglycolaldehyde:NADP+ Oxidoreductase Tyrosine Metabolism (EC 1.2.1.5), encoded by ALDH3B1 or ALDH3A1 or ALDH3B2 or ALDH1A3. PMID 17379813, 18621017. Closed in the default model.
- 4 H+ + uroporphyrinogen I <-> 4 CO2 + coproporphyrinogen I in the extracellular. Uroporphyrinogen I Carboxy-Lyase (EC 4.1.1.37), encoded by UROD. PMID 17360334.
- cholesterol + (2E)-hexadecenoyl-CoA -> cholesterol-ester-palmn + CoA in the endoplasmic reticulum. Sterol O-Acyltransferase (EC 2.3.1.26), encoded by SOAT1 or SOAT2. PMID 2760547, 7822296, 9242919.
- sn-glycerol-3-phosphate + (2E)-hexadecenoyl-CoA -> 1-acylglycerol-3P-palmn + CoA in the cytosol. Glycerol-3-Phosphate 1-O-Acyltransferase (EC 2.3.1.15), encoded by GPAT3 or GPAT4. PMID 12573444, 17170135, 17389595.
- H2O + GM1 -> galactose + GM2 in the extracellular. D-Galactosyl-N-Acetyl-D-Galactosaminyl- (N-Acetylneuraminyl)-D- Galactosyl-D-Glucosylceramide Galactohydrolase (EC 3.2.1.23), encoded by GLB1. PMID 12133002, 4475632, 5810070.
- butyryl-CoA + ubiquinone -> crotonyl-CoA + ubiquinol in the mitochondria. Acyl-CoA Oxidase (EC 1.3.3.6), encoded by ACOX3 or ACOX1. PMID 17603022, 1774065, 3597357, 6240978, 7876265. Closed in the default model.
- gamma-linolenoyl-CoA + 4 H+ + 2 malonyl-CoA + 2 NADPH + 2 O2 -> 4 CO2 + 2 CoA + dihomo-gamma-linolenoyl-CoA + 2 H2O + 2 NADP+ in the endoplasmic reticulum. Long-Chain-Acyl Coenzyme A Dehydrogenase (EC 2.3.1.86), no gene assigned. Closed in the default model.
- H+ + H2O2 + thiocyanate <-> H2O + hypothiocyanite in the extracellular. Dihydrolipoyl Dehydrogenase (EC 1.8.1.4), encoded by LPO. PMID 11013238, 9665099.
- H2O + beta-casomorphin -> isoleucine + beta-casomorphin (1-6) in the extracellular. RE0936E, encoded by ACE2. PMID 10969042, 11815627. Closed in the default model.
- H2O + neocasomorphin -> isoleucine + neocasomorphin (1-5) in the extracellular. RE0937E (EC 3.1.6.2), encoded by ACE2. PMID 10969042, 11815627. Closed in the default model.
- H2O + apelin-13 -> phenylalanine + apelin-(1-12) in the extracellular. RE0938E, encoded by ACE2. PMID 10969042, 11384769, 11815627. Closed in the default model.
- 3 H2O2 + 2 Cyanosulfurous Acid Anion -> 6 H+ + 2 H2O + 2 sulfite + 2 Cyanate in the extracellular. Peroxidase (EC 1.11.1.7), encoded by LPO. PMID 11013238.
- H2O + 2,3-cyclic-UMP <-> H+ + 3-UMP in the extracellular. 2',3'-Cyclic-Nucleotide 3'-Phosphodiesterase (EC 3.1.4.37), encoded by CNP. PMID 12225906.
- 2 H2O + kinetensin -> leucine + phenylalanine + kinetensin 1-7 in the extracellular. Chymase (EC 3.4.21.39), encoded by CMA1. PMID 1800960. Closed in the default model.
- H2O + kinetensin -> leucine + kinetensin 1-8 in the extracellular. Carboxypeptidase A (EC 3.4.17.1), encoded by CPA1 or CPA2 or CPA5 or CPA6. PMID 1800960. Closed in the default model.
- H2O + neuromedin N -> leucine + neuromedin N(1-4) in the extracellular. Carboxypeptidase A (EC 3.4.17.1), encoded by CPA1 or CPA2 or CPA5 or CPA6. PMID 1309362. Closed in the default model.
- H2O + N-acetyl-seryl-aspartyl-lysyl-proline -> N-acetyl-seryl-aspartate + lysyl-proline in the extracellular. Peptidyl-Dipeptidase A (EC 3.4.15.1), encoded by ACE2 or ACE. PMID 11244003. Closed in the default model.
- chloride + H+ + H2O2 <-> H2O + hypochlorite in the extracellular. Peroxidase (EC 1.11.1.7), encoded by LPO. PMID 10753880.
- H+ + nitrite + hypochlorite <-> H2O + nitryl-chloride in the extracellular. Peroxidase (EC 1.11.1.7), encoded by LPO. PMID 9450756.
- H2O + gamma-CEHC-glucuronide <-> H+ + glucuronate + gamma-carboxyethyl-hydroxychroman in the extracellular. Beta-Glucuronidase (EC 3.2.1.31), encoded by KL. PMID 10191290.
- H2O + alpha-CEHC-glucuronide -> H+ + glucuronate + 3-carboxy-alpha-chromanol in the extracellular. Beta-Glucuronidase (EC 3.2.1.31), encoded by KL. PMID 10191290, 10690708, 11087858, 11818531. Closed in the default model.
- PAPS + P-Cresol -> PAP + P-Cresol Sulfate in the cytosol. P-Cresol Sulfate Formation from P-Cresol, encoded by SULT1A1. PMID 19667173, 22306194.
- H+ + OAA -> CO2 + pyruvate in the cytosol. Oxaloacetate Decarboxylase, no gene assigned. Closed in the default model.
- de-Fuc form of PA6 (wo peptide linkage) [cytosol] -> de-Fuc form of PA6 (wo peptide linkage) [lysosome]. Transport of De-Fuc Form of Pa6, Lysosomal, no gene assigned. Closed in the default model.
- dADP + H2O + oxidized thioredoxin -> ADP + thioredoxin in the mitochondria. 2-Deoxyuridine 5-Diphosphate:Oxidized-Thioredoxin 2-Oxidoreductase (EC 1.17.4.1), encoded by (RRM2B and TXN2 and RRM1 and RRM2) or (RRM2B and TXN and RRM1 and RRM2). PMID 5553404, 5671058.
- NADP+ + thioredoxin -> H+ + NADPH + oxidized thioredoxin in the mitochondria. NADPH:Oxidized-Thioredoxin Oxidoreductase (EC 1.8.1.9), encoded by TXNRD2 or TXNRD1. PMID 5553404, 5671058.
- dGDP + H2O + oxidized thioredoxin -> GDP + thioredoxin in the mitochondria. 2-Deoxyuridine 5-Diphosphate:Oxidized-Thioredoxin 2-Oxidoreductase (EC 1.17.4.1), encoded by (RRM2B and TXN2 and RRM1 and RRM2) or (RRM2B and TXN and RRM1 and RRM2). PMID 5553404, 5671058.

Genes: CA12, CA2, CA9, CA14, CA6, CA1, NAE1, CA3, CA4, CA7, CA5B, CA5A, CA8, CA13, CAT, ABTB2, PRDX6, EPX, PXDN, PXDNL, LPO, ADHFE1, ADH6, PTGR3, ADH1A, ADH7, ADH1B, ADH5, ADH4, ADH1C, LHPP, PPA2, PRUNE1, PPA1, MPO, TPO, TXNRD1, SCD, SCD5, ALPL, ALDH3B1, ALDH3A1, ALDH3B2, ALDH1A3, UROD, SOAT1, SOAT2, GPAT3, GPAT4, GLB1, RRM2B, TXN2, RRM1, RRM2, TXN, TXNRD2, ACOX3, ACOX1, ACE2, CNP, CMA1, CPA1, CPA2, CPA5, CPA6, ACE, KL, SULT1A1